One subsystem of PlantCoreMetabolism v1.3.0 (cropsinsilico/tissue-specific-FBA-models), a genome-scale metabolic model of an organism or community that the file does not name: 20 reactions and 24 genes.

- 0.8 PRPP + 0.2 aPRPP + 0.9 ATP + 0.1 aATP → PHOSPHORIBOSYL-ATP + 0.75 H+ + 0.45 bPPI + 0.55 PPi in the compartment p1. ATPPHOSPHORIBOSYLTRANS-RXN:NIL (EC 2.4.2.17), encoded by Glyma.14G136800 or Glyma.03G176400 or Glyma.19G177100.
- PHOSPHORIBOSYL-ATP + H2O → 1.45 H+ + PHOSPHORIBOSYL-AMP + 0.55 PPi + 0.45 bPPI in the compartment p1. HISTPRATPHYD-RXN:Phosphoribosyl-ATP pyrophosphatase (EC 3.6.1.31), encoded by Glyma.16G046900 or Glyma.11G241900.
- PHOSPHORIBOSYL-AMP + H2O → PHOSPHORIBOSYL-FORMIMINO-AICAR-P in the compartment p1. HISTCYCLOHYD-RXN:Phosphoribosyl-AMP cyclohydrolase (EC 3.5.4.19), encoded by Glyma.11G241900 or Glyma.16G046900.
- PHOSPHORIBOSYL-FORMIMINO-AICAR-P → PHOSPHORIBULOSYL-FORMIMINO-AICAR-P in the compartment p1. PRIBFAICARPISOM-RXN:N-(5'-phospho-D-ribosylformimino)-5-amino-1-(5''-phosphoribosyl)-4- imidazole carboxamide isomerase (EC 5.3.1.16), encoded by Glyma.10G072300 or Glyma.02G054800 or Glyma.13G153700.
- L-Glutamine + PHOSPHORIBULOSYL-FORMIMINO-AICAR-P → L-Glutamate + AICAR + H+ + D-ERYTHRO-IMIDAZOLE-GLYCEROL-P in the compartment p1. GLUTAMIDOTRANS-RXN:NIL (EC 2.4.2.-), encoded by Glyma.18G108300 or Glyma.08G317500 or Glyma.08G323300 or Glyma.08G319400 or Glyma.18G108400 or Glyma.18G093200.
- D-ERYTHRO-IMIDAZOLE-GLYCEROL-P → IMIDAZOLE-ACETOL-P + H2O in the compartment p1. IMIDPHOSDEHYD-RXN:Imidazoleglycerol-phosphate dehydratase (EC 4.2.1.19), encoded by Glyma.02G118700 or Glyma.20G145900 or Glyma.10G248300.
- L-Glutamate + IMIDAZOLE-ACETOL-P → L-HISTIDINOL-P + 2-KETOGLUTARATE in the compartment p1. HISTAMINOTRANS-RXN:Histidinol-phosphate aminotransferase (EC 2.6.1.9), encoded by Glyma.16G155800.
- H2O + L-HISTIDINOL-P → Pi + L-Histidinol in the compartment p1. HISTIDPHOS-RXN:Histidinol-phosphatase (EC 3.1.3.15), encoded by Glyma.04G009800 or Glyma.06G009800.
- L-Histidinol + NAD → 1.35 H+ + 0.65 bHISTIDINAL + NADH + 0.35 L-Histidinal in the compartment p1. HISTOLDEHYD-RXN:Histidinol dehydrogenase (EC 1.1.1.23), encoded by Glyma.15G131700 or Glyma.09G025600 or Glyma.08G081500 or Glyma.20G022700.
- 0.65 bHISTIDINAL + H2O + NAD + 0.35 L-Histidinal → 1.65 H+ + NADH + L-Histidine in the compartment p1. HISTALDEHYD-RXN:Histidinol dehydrogenase (EC 1.1.1.23), encoded by Glyma.08G081500 or Glyma.09G025600 or Glyma.20G022700 or Glyma.15G131700.
- 0.8 PRPP + 0.2 aPRPP + 0.9 ATP + 0.1 aATP → PHOSPHORIBOSYL-ATP + 0.75 H+ + 0.45 bPPI + 0.55 PPi in the compartment p2. ATPPHOSPHORIBOSYLTRANS-RXN:NIL (EC 2.4.2.17), encoded by Glyma.14G136800 or Glyma.03G176400 or Glyma.19G177100.
- PHOSPHORIBOSYL-ATP + H2O → 1.45 H+ + PHOSPHORIBOSYL-AMP + 0.55 PPi + 0.45 bPPI in the compartment p2. HISTPRATPHYD-RXN:Phosphoribosyl-ATP pyrophosphatase (EC 3.6.1.31), encoded by Glyma.16G046900 or Glyma.11G241900.
- PHOSPHORIBOSYL-AMP + H2O → PHOSPHORIBOSYL-FORMIMINO-AICAR-P in the compartment p2. HISTCYCLOHYD-RXN:Phosphoribosyl-AMP cyclohydrolase (EC 3.5.4.19), encoded by Glyma.11G241900 or Glyma.16G046900.
- PHOSPHORIBOSYL-FORMIMINO-AICAR-P → PHOSPHORIBULOSYL-FORMIMINO-AICAR-P in the compartment p2. PRIBFAICARPISOM-RXN:N-(5'-phospho-D-ribosylformimino)-5-amino-1-(5''-phosphoribosyl)-4- imidazole carboxamide isomerase (EC 5.3.1.16), encoded by Glyma.10G072300 or Glyma.02G054800 or Glyma.13G153700.
- PHOSPHORIBULOSYL-FORMIMINO-AICAR-P + L-Glutamine → D-ERYTHRO-IMIDAZOLE-GLYCEROL-P + L-Glutamate + AICAR + H+ in the compartment p2. GLUTAMIDOTRANS-RXN:NIL (EC 2.4.2.-), encoded by Glyma.18G108300 or Glyma.08G317500 or Glyma.08G323300 or Glyma.08G319400 or Glyma.18G108400 or Glyma.18G093200.
- D-ERYTHRO-IMIDAZOLE-GLYCEROL-P → IMIDAZOLE-ACETOL-P + H2O in the compartment p2. IMIDPHOSDEHYD-RXN:Imidazoleglycerol-phosphate dehydratase (EC 4.2.1.19), encoded by Glyma.02G118700 or Glyma.20G145900 or Glyma.10G248300.
- IMIDAZOLE-ACETOL-P + L-Glutamate → L-HISTIDINOL-P + 2-KETOGLUTARATE in the compartment p2. HISTAMINOTRANS-RXN:Histidinol-phosphate aminotransferase (EC 2.6.1.9), encoded by Glyma.16G155800.
- L-HISTIDINOL-P + H2O → L-Histidinol + Pi in the compartment p2. HISTIDPHOS-RXN:Histidinol-phosphatase (EC 3.1.3.15), encoded by Glyma.04G009800 or Glyma.06G009800.
- L-Histidinol + NAD → 0.65 bHISTIDINAL + 0.35 L-Histidinal + 1.35 H+ + NADH in the compartment p2. HISTOLDEHYD-RXN:Histidinol dehydrogenase (EC 1.1.1.23), encoded by Glyma.15G131700 or Glyma.09G025600 or Glyma.08G081500 or Glyma.20G022700.
- 0.65 bHISTIDINAL + H2O + NAD + 0.35 L-Histidinal → 1.65 H+ + NADH + L-Histidine in the compartment p2. HISTALDEHYD-RXN:Histidinol dehydrogenase (EC 1.1.1.23), encoded by Glyma.08G081500 or Glyma.09G025600 or Glyma.20G022700 or Glyma.15G131700.

Subsystem: histidinebiosynthesis